One subsystem of AGORA2 Acinetobacter baumannii AB TG2018, a genome-scale metabolic model of Acinetobacter baumannii AB TG2018, version 2.01: 15 reactions and 7 genes.

1. 8-amino-7-oxononanoate synthase, EC 2.3.1.47
   L-alanine + H+ + Pimeloyl-CoA <-> 8-Amino-7-oxononanoate + CO2 + CoA  (cytosol)

2. adenosylmethionine-8-amino-7-oxononanoate transaminase, EC 2.6.1.62
   8-Amino-7-oxononanoate + S-Adenosyl-L-methionine <-> S-Adenosyl-4-methylthio-2-oxobutanoate + 7,8-Diaminononanoate  (cytosol)
   Genes: 1221274.3.2923.peg

3. dethiobiotin synthase, EC 6.3.3.3
   ATP + CO2 + 7,8-Diaminononanoate -> ADP + Dethiobiotin + 3 H+ + phosphate  (cytosol)
   Genes: 1221274.3.2920.peg

4. Biotin synthase, EC 2.8.1.6
   S-Adenosyl-L-methionine + Dethiobiotin + Sulfur -> Biotin + 5-Deoxyadenosine + H+ + L-methionine  (cytosol)
   Genes: 1221274.3.2373.peg

5. biotin-carboxyl-carrier-protein:carbon-dioxide ligase (ADP-forming)
   Holocarboxylase (biotin covalent bound to Lys residue of apoC) + ATP + Bicarbonate -> ADP + Carboxybiotin-carboxyl-carrier protein + H+ + phosphate  (cytosol)
   Genes: unknown genes and (B771_RS0102585 or B771_RS0100530) and (B771_RS0100525 or B771_RS0102585)

6. Malonyl-CoA methyltransferase BioC, EC 2.1.1.197
   S-Adenosyl-L-methionine + Malonyl-CoA -> S-Adenosyl-L-homocysteine + Malonyl-CoA methyl ester  (cytosol)

7. Malonyl-CoA condensation catalyzed by FabH
   H+ + Malonyl-[acyl-carrier protein] + Malonyl-CoA methyl ester -> 3-ketoglutaryl-ACP methyl ester + CO2 + CoA  (cytosol)

8. 3-ketoacyl-ACP-reductase (FabG)
   3-ketoglutaryl-ACP methyl ester + H+ + NADPH -> 3-hydroxyglutaryl-ACP methyl ester + NADP+  (cytosol)

9. 3-hydroxyacyl-ACP-dehydratase (FabZ)
   3-hydroxyglutaryl-ACP methyl ester -> Enoylglutaryl-ACP methyl ester + H2O  (cytosol)

10. Enoyl-ACP-reductase (FabI)
   Enoylglutaryl-ACP methyl ester + H+ + NADPH -> Glutaryl-ACP methyl ester + NADP+  (cytosol)

11. Glutaryl-ACP condensation catalyzed by FabB or FabF
   Glutaryl-ACP methyl ester + H+ + Malonyl-[acyl-carrier protein] -> 3-ketopimeloyl-ACP methyl ester + acyl carrier protein + CO2  (cytosol)

12. 3-ketoacyl-ACP-reductase (FabG)
   3-ketopimeloyl-ACP methyl ester + H+ + NADPH -> 3-hydroxypimeloyl-ACP methyl ester + NADP+  (cytosol)

13. 3-hydroxyacyl-ACP-dehydratase (FabZ)
   3-hydroxypimeloyl-ACP methyl ester -> Enoylpimeloyl-ACP methyl ester + H2O  (cytosol)

14. Enoyl-ACP-reductase (FabI)
   Enoylpimeloyl-ACP methyl ester + H+ + NADPH -> NADP+ + Pimeloyl-ACP methyl ester  (cytosol)

15. Cleavage of ester from pimeloyl-ACP methyl ester (BioH), EC 3.1.1.85
   H2O + Pimeloyl-ACP methyl ester -> H+ + methanol + Pimeloyl-ACP  (cytosol)
   Genes: 1221274.3.2924_6.peg

Subsystem: Biotin metabolism